One subsystem of 1602169.0 (lanl/friendlyNets), a genome-scale metabolic model of Prevotella pectinovora: 5 reactions and 5 genes.
The model file names no subsystems; reactions are grouped by the subsystem or pathway that their identifiers have in BiGG, VMH, KEGG or MetaCyc, so a group may be only a fragment of its pathway.

- 2-Oxoglutarate + L-histidinol-phosphate <=> imidazole acetol-phosphate + L-Glutamate in the cytosol. 5-Amino-2-oxopentanoate:2-oxoglutarate aminotransferase (EC 2.6.1.9), encoded by KIP60359.1.
- L-Glutamate + 5-Formiminotetrahydrofolate <=> Tetrahydrofolate + N-Formimino-L-glutamate in the cytosol. 5-Formiminotetrahydrofolate:L-glutamate N-formiminotransferase (EC 2.1.2.5), encoded by KIP60096.1 or KIP60096.1.
- L-Histidine => Urocanate + NH3 in the cytosol. L-histidine ammonia-lyase (urocanate-forming) (EC 4.3.1.3), encoded by KIP60094.1.
- H+ + 4-Imidazolone-5-propanoate <=> H2O + Urocanate in the cytosol. 4,5-Dihydro-4-oxo-5-imidazolepropanoate hydro-lyase (EC 4.2.1.49), encoded by KIP60095.1.
- 4-Imidazolone-5-propanoate + H2O + H+ => N-Formimino-L-glutamate in the cytosol. 4-imidazolone-5-propanoate amidohydrolase (EC 3.5.2.7), encoded by KIP60093.1.

Subsystem: Histidine metabolism